Reactions with no subsystem in an organism or community that the file does not name (part 10 of 10)
Subsystem of pairedModel_1A01_Kbase.sbml_AS40_Kbase (ashi198/FBA_analysis), a genome-scale metabolic model of an organism or community that the file does not name. It holds 2070 reactions.

reaction | equation | compartment | EC | gene rule | PMID
AS40_Kbase.sbml_R_rxn00808_c0: ATP D galactose 1 phosphotransferase | ATP + Galactose => H plus + ADP + D Galactose 1 phosphate | cytosol_0 | - | - | -
AS40_Kbase.sbml_R_rxn00355_c0: UTP alpha D galactose 1 phosphate uridylyltransferase | UTP + D Galactose 1 phosphate => PPi + UDP galactose | cytosol_0 | - | - | -
AS40_Kbase.sbml_R_rxn00214_c0: UDP glucose 4 epimerase | UDP glucose <=> UDP galactose | cytosol_0 | - | - | -
AS40_Kbase.sbml_R_rxn00701_c0: UDP glucose alpha D galactose 1 phosphate uridylyltransferase | UDP glucose + D Galactose 1 phosphate <=> Glucose 1 phosphate + UDP galactose | cytosol_0 | - | - | -
AS40_Kbase.sbml_R_rxn00695_c0: ATP alpha D glucose 1 phosphate adenylyltransferase | ATP + Glucose 1 phosphate => PPi + ADPglucose | cytosol_0 | - | - | -
AS40_Kbase.sbml_R_rxn00704_c0: alpha D Glucose 1 phosphate 1 6 phosphomutase | Glucose 1 phosphate <=> D glucose 6 phosphate | cytosol_0 | - | - | -
AS40_Kbase.sbml_R_rxn00001_c0: diphosphate phosphohydrolase | PPi + H2O => H plus + 2 Phosphate | cytosol_0 | - | - | -
AS40_Kbase.sbml_R_rxn08296_c0: diacylglycerol kinase n C14 1 | ATP + 1 2 Diacyl sn glycerol ditetradec 7 enoyl => ADP + 1 2 ditetradec 7 enoyl sn glycerol 3 phosphate | cytosol_0 | - | - | -
AS40_Kbase.sbml_R_rxn01962_c0: XTP pyrophosphohydrolase | H2O + XTP => PPi + 2 H plus + XMP | cytosol_0 | - | - | -
AS40_Kbase.sbml_R_rxn01961_c0: Xanthosine 5 phosphate phosphohydrolase | H2O + XMP => Phosphate + Xanthosine | cytosol_0 | - | - | -
AS40_Kbase.sbml_R_rxn10254_c0: anteisoheptadecanoyl Diacylglycerol kinase | ATP + 1 2 Dianteisoheptadecanoyl sn glycerol <=> ADP + 1 2 dianteisoheptadecanoyl sn glycerol 3 phosphate | cytosol_0 | - | - | -
AS40_Kbase.sbml_R_rxn00208_c0: Pyridoxamine 5 phosphate oxygen oxidoreductase deaminating | H2O + O2 + Pyridoxamine phosphate => NH3 + H2O2 + Pyridoxal phosphate | cytosol_0 | - | - | -
AS40_Kbase.sbml_R_rxn05386_c0: 5 methyl 3 hydroxy hexanoyl ACP hydro lyase | 5 methyl 3 hydroxy hexanoyl ACP <=> H2O + 5 methyl trans hex 2 enoyl ACP | cytosol_0 | - | - | -
AS40_Kbase.sbml_R_rxn08669_c0: Glycerophosphodiester phosphodiesterase | H2O + Glycerophosphoglycerol => H plus + Glycerol 3 phosphate + Glycerol | cytosol_0 | - | - | -
AS40_Kbase.sbml_R_rxn01739_c0: ATP shikimate 3 phosphotransferase | ATP + Shikimate => H plus + ADP + 3 phosphoshikimate | cytosol_0 | - | - | -
AS40_Kbase.sbml_R_rxn00242_c0: guanosine 3 5 bisdiphosphate 3 diphosphohydrolase | H2O + Guanosine 3 5 bisdiphosphate => PPi + GDP | cytosol_0 | - | - | -
AS40_Kbase.sbml_R_rxn05390_c0: 7 methyl 3 hydroxy octanoyl ACP hydro lyase | 7 methyl 3 hydroxy octanoyl ACP <=> 7 methyl trans oct 2 enoyl ACP + H2O | cytosol_0 | - | - | -
AS40_Kbase.sbml_R_rxn08336_c0: dihydroorotic acid menaquinone 8 | Menaquinone 8 + S Dihydroorotate => Menaquinol 8 + Orotate | cytosol_0 | - | - | -
AS40_Kbase.sbml_R_rxn03043_c0: 5 Dehydro 4 deoxy D glucuronate ketol isomerase | 5 Dehydro 4 deoxy D glucuronate <=> 2 5 Diketo 3 deoxy D gluconate | cytosol_0 | - | - | -
AS40_Kbase.sbml_R_rxn02160_c0: L Histidinol phosphate phosphohydrolase | H2O + L histidinol phosphate => Phosphate + L Histidinol | cytosol_0 | - | - | -
AS40_Kbase.sbml_R_rxn03264_c0: ATP L selenomethione S adenosyltransferase | ATP + H2O + Selenomethionine => PPi + H plus + Phosphate + Se Adenosylselenomethionine | cytosol_0 | - | - | -
AS40_Kbase.sbml_R_rxn05329_c0: 3R 3 Hydroxybutanoyl acyl carrier protein hydro lyase | R 3 Hydroxybutanoyl acyl carrier protein <=> H2O + But 2 enoyl acyl carrier protein | cytosol_0 | - | - | -
AS40_Kbase.sbml_R_rxn12638_c0: methionyl aminopeptidase | H2O + gly pro L => Glycine + L Proline | cytosol_0 | - | - | -
AS40_Kbase.sbml_R_rxn05248_c0: FACOAL150anteiso | CoA + ATP + fa4 => PPi + AMP + fa4coa | cytosol_0 | - | - | -
AS40_Kbase.sbml_R_rxn00300_c0: GTP 7 8 8 9 dihydrolase diphosphate forming | 3 H2O + GTP => PPi + 3 H plus + Formate + 2 5 Diamino 6 5 phosphoribosylamino 4 pyrimidineone | cytosol_0 | - | - | -
AS40_Kbase.sbml_R_rxn05957_c0: O4 succinyl L homoserine hydrogen sulfide S 3 amino 3 carboxypropyltransferase | H2S + O Succinyl L homoserine => Succinate + Homocysteine | cytosol_0 | - | - | -
AS40_Kbase.sbml_R_rxn10256_c0: isopentadecanoyl Diacylglycerol kinase | ATP + 1 2 Diisopentadecanoyl sn glycerol <=> ADP + 1 2 diisopentadecanoyl sn glycerol 3 phosphate | cytosol_0 | - | - | -
AS40_Kbase.sbml_R_rxn00758_c0: sn Glycero 3 phosphocholine glycerophosphohydrolase | H2O + Glycerophosphocholine => H plus + Glycerol 3 phosphate + Choline | cytosol_0 | - | - | -
AS40_Kbase.sbml_R_rxn01504_c0: S 3 Hydroxy 3 methylglutaryl CoA hydro lyase trans 3 methylglutaconyl CoA forming | HMG CoA <=> H2O + 3 Methylglutaconyl CoA | cytosol_0 | - | - | -
AS40_Kbase.sbml_R_rxn08297_c0: diacylglycerol kinase n C16 0 | ATP + 1 2 Diacyl sn glycerol dihexadecanoyl => ADP + 1 2 dihexadecanoyl sn glycerol 3 phosphate | cytosol_0 | - | - | -
AS40_Kbase.sbml_R_rxn04457_c0: R06605 | 5 Hydroxy 2 oxo 4 ureido 2 5 dihydro 1H imidazole 5 carboxylate => CO2 + R Allantoin | cytosol_0 | - | - | -
AS40_Kbase.sbml_R_rxn00029_c0: 5 aminolevulinate hydro lyase adding 5 aminolevulinate and cyclizing porphobilinogen forming | 2 5 Aminolevulinate => H plus + 2 H2O + Porphobilinogen | cytosol_0 | - | - | -
AS40_Kbase.sbml_R_rxn00060_c0: porphobilinogen 4 2 carboxyethyl 3 carboxymethylpyrrol 2 ylmethyltransferase hydrolysing | H2O + 4 Porphobilinogen => 4 NH3 + Hydroxymethylbilane | cytosol_0 | - | - | -
AS40_Kbase.sbml_R_rxn02264_c0: Hydroxymethylbilane hydro lyasecyclizing | Hydroxymethylbilane <=> H2O + UroporphyrinogenIII | cytosol_0 | - | - | -
AS40_Kbase.sbml_R_rxn05398_c0: 11 methyl 3 hydroxy dodecanoyl ACP hydro lyase | 11 methyl 3 hydroxy dodecanoyl ACP <=> H2O + 11 methyl trans dodec 2 enoyl ACP | cytosol_0 | - | - | -
AS40_Kbase.sbml_R_rxn01044_c0: D xylose aldose ketose isomerase | Xylose <=> D Lyxulose | cytosol_0 | - | - | -
AS40_Kbase.sbml_R_rxn01199_c0: ATP D xylulose 5 phosphotransferase | ATP + D Lyxulose => H plus + ADP + D Xylulose5 phosphate | cytosol_0 | - | - | -
AS40_Kbase.sbml_R_rxn00880_c0: myo Inositol oxygen oxidoreductase | O2 + L Inositol => H plus + H2O + Glucuronate | cytosol_0 | - | - | -
AS40_Kbase.sbml_R_rxn01080_c0: D glucuronate aldose ketose isomerase | Glucuronate <=> D Fructuronate | cytosol_0 | - | - | -
AS40_Kbase.sbml_R_rxn07976_c0: 3 hydroxyacyl acyl carrier protein dehydratase n C12 1 | R 3 hydroxy cis dodec 5 enoyl acyl carrier protein <=> H2O + trans 3 cis 5 dodecenoyl acyl carrier protein | cytosol_0 | - | - | -
AS40_Kbase.sbml_R_rxn00237_c0: ATP GDP phosphotransferase | ATP + GDP <=> ADP + GTP | cytosol_0 | - | - | -
AS40_Kbase.sbml_R_rxn00132_c0: Adenosine 5 monophosphate phosphohydrolase | AMP + H2O => Adenosine + Phosphate | cytosol_0 | - | - | -
AS40_Kbase.sbml_R_rxn09988_c0: alpha N arabinofuranosidase | 2 H2O + Arabinan => 3 L Arabinose | cytosol_0 | - | - | -
AS40_Kbase.sbml_R_rxn00206_c0: superoxide superoxide oxidoreductase | O2 + H2O2 => 2 H plus + 2 O2 | cytosol_0 | - | - | -
AS40_Kbase.sbml_R_rxn05381_c0: 14 methyl 3 hydroxy hexa decanoyl ACP hydro lyase | 14 methyl 3 hydroxy hexa decanoyl ACP <=> H2O + 14 methyl trans hexa dec 2 enoyl ACP | cytosol_0 | - | - | -
AS40_Kbase.sbml_R_rxn00299_c0: GTP 7 8 8 9 dihydrolase | H2O + GTP => H plus + Formate + 7 8 Dihydroneopterin 3 triphosphate | cytosol_0 | - | - | -
AS40_Kbase.sbml_R_rxn03167_c0: 2 Amino 4 hydroxy 6 erythro 1 2 3 trihydroxypropyl dihydropteridine triphosphate phosphohydrolase alkaline optimum | 3 H2O + 7 8 Dihydroneopterin 3 triphosphate => 3 H plus + 3 Phosphate + Dihydroneopterin | cytosol_0 | - | - | -
AS40_Kbase.sbml_R_rxn02504_c0: 2 amino 4 hydroxy 6 D erythro 1 2 3 trihydroxypropyl 7 8 dihydropteridine glycolaldehyde lyase | Dihydroneopterin <=> Glycolaldehyde + 6 hydroxymethyl dihydropterin | cytosol_0 | - | - | -
AS40_Kbase.sbml_R_rxn02503_c0: ATP 2 amino 4 hydroxy 6 hydroxymethyl 7 8 dihydropteridine 6 pyrophosphotransferase | ATP + 6 hydroxymethyl dihydropterin => 2 Amino 4 hydroxy 6 hydroxymethyl 7 8 dihydropteridinediphosphate + H plus + AMP | cytosol_0 | - | - | -
AS40_Kbase.sbml_R_rxn00756_c0: Choline sulfate sulfohydrolase | H2O + Choline sulfate => H plus + Sulfate + Choline | cytosol_0 | - | - | -
AS40_Kbase.sbml_R_rxn09240_c0: Sulfate adenyltransferase | ATP + H2O + GTP + Sulfate => PPi + H plus + Phosphate + GDP + APS | cytosol_0 | - | - | -
AS40_Kbase.sbml_R_rxn00379_c0: ATP sulfate adenylyltransferase | ATP + Sulfate => PPi + APS | cytosol_0 | - | - | -
AS40_Kbase.sbml_R_rxn05735_c0: aldehyde dehydrogenase aminoacetaldehyde NAD | NAD + H2O + Aminoacetaldehyde => 2 H plus + NADH + Glycine | cytosol_0 | - | - | -
AS40_Kbase.sbml_R_rxn02484_c0: ATP 4 amino 5 hydroxymethyl 2 methylpyrimidine 5 phosphotransferase | ATP + Toxopyrimidine => H plus + ADP + 4 Amino 5 phosphomethyl 2 methylpyrimidine | cytosol_0 | - | - | -
AS40_Kbase.sbml_R_rxn02916_c0: R04175 | 2 Oxo 6 aminocaproate => H plus + H2O + delta1 Piperideine 2 carboxylate | cytosol_0 | - | - | -
AS40_Kbase.sbml_R_rxn00363_c0: Cytidine 5 monophosphate phosphohydrolase | CMP + H2O => Phosphate + Cytidine | cytosol_0 | - | - | -
AS40_Kbase.sbml_R_rxn00369_c0: GTP cytidine 5 phosphotransferase | GTP + Cytidine => H plus + CMP + GDP | cytosol_0 | - | - | -
AS40_Kbase.sbml_R_rxn00365_c0: ATP cytidine 5 phosphotransferase | ATP + Cytidine => H plus + CMP + ADP | cytosol_0 | - | - | -
AS40_Kbase.sbml_R_rxn00368_c0: UTP cytidine 5 phosphotransferase | Cytidine + UTP => H plus + CMP + UDP | cytosol_0 | - | - | -
AS40_Kbase.sbml_R_rxn01670_c0: Nicotinamide ribonucleotide phosphohydrolase | H2O + Nicotinamide ribonucleotide => Phosphate + N Ribosylnicotinamide | cytosol_0 | - | - | -
AS40_Kbase.sbml_R_rxn12643_c0: RXN0 6979c | H2O + Ala Leu => L Alanine + L Leucine | cytosol_0 | - | - | -
AS40_Kbase.sbml_R_rxn01300_c0: ATP L homoserine O phosphotransferase | ATP + L Homoserine => H plus + ADP + O Phospho L homoserine | cytosol_0 | - | - | -
AS40_Kbase.sbml_R_rxn01069_c0: O phospho L homoserine phosphate lyase adding waterL threonine forming | H2O + O Phospho L homoserine => Phosphate + L Threonine | cytosol_0 | - | - | -
AS40_Kbase.sbml_R_rxn02173_c0: D Galactonate hydro lyase | D Galactonate => H2O + 2 Dehydro 3 deoxy D galactonate | cytosol_0 | - | - | -
AS40_Kbase.sbml_R_rxn03012_c0: R04336 | L 2 Amino 6 oxopimelate => H plus + H2O + tetrahydrodipicolinate | cytosol_0 | - | - | -
AS40_Kbase.sbml_R_rxn01457_c0: D Galacturonate aldose ketose isomerase | D Galacturonate <=> D Tagaturonate | cytosol_0 | - | - | -
AS40_Kbase.sbml_R_rxn15293_c0: D Galacturonate aldose ketose isomerase | galacturonate <=> D Tagaturonate | cytosol_0 | - | - | -
AS40_Kbase.sbml_R_rxn05406_c0: 15 methyl 3 hydroxy hexa decanoyl ACP hydro lyase | 15 methyl 3 hydroxy hexa decanoyl ACP <=> H2O + 15 methyl trans hexa dec 2 enoyl ACP | cytosol_0 | - | - | -
AS40_Kbase.sbml_R_rxn05251_c0: FACOAL170anteiso | CoA + ATP + fa12 => PPi + AMP + fa12coa | cytosol_0 | - | - | -
AS40_Kbase.sbml_R_rxn01895_c0: 2 Hydroxy 6 oxonona 2 4 diene 1 9 dioate succinylhydrolase | H2O + 2 Hydroxy 6 oxonona 2 4 diene 1 9 dioate => H plus + Succinate + Oxopent 4 enoate | cytosol_0 | - | - | -
AS40_Kbase.sbml_R_rxn03646_c0: carotenoid beta end group lyase decyclizing | Lycopene <=> gamma Carotene | cytosol_0 | - | - | -
AS40_Kbase.sbml_R_rxn09176_c0: polyphosphate kinase | ATP + Phosphate <=> PPi + ADP | cytosol_0 | - | - | -
AS40_Kbase.sbml_R_rxn00508_c0: Succinate semialdehyde NAD plus oxidoreductase | NAD + H2O + 4 Oxobutanoate => 2 H plus + NADH + Succinate | cytosol_0 | - | - | -
AS40_Kbase.sbml_R_rxn00772_c0: ATP D ribose 5 phosphotransferase | ATP + D Ribose => H plus + ADP + ribose 5 phosphate | cytosol_0 | - | - | -
AS40_Kbase.sbml_R_rxn00006_c0: hydrogen peroxide hydrogen peroxide oxidoreductase | 2 H2O + O2 => 2 H2O2 | cytosol_0 | - | - | -
AS40_Kbase.sbml_R_rxn02853_c0: Imidazole acetaldehyde NAD plus oxidoreductase | NAD + H2O + Imidazole acetaldehyde => 2 H plus + NADH + 4 Imidazoleacetate | cytosol_0 | - | - | -
AS40_Kbase.sbml_R_rxn08073_c0: N Acetyl D glucosamineanhydrousN Acetylmuramyl tripeptide amidase periplasm | H2O + N Acetyl D glucosamineanhydrousN Acetylmuramyl tripeptide <=> L alanine D glutamate meso 2 6 diaminoheptanedioate + N Acetyl D glucosamineanhydrousN Acetylmuramic acid | cytosol_0 | - | - | -
AS40_Kbase.sbml_R_rxn08123_c0: anhydrous N Acetylmuramyl tripeptide amidase | H2O + 1 6 anhydrous N Acetylmuramyl tripeptide <=> 1 6 anhydrous N Acetylmuramate + L alanine D glutamate meso 2 6 diaminoheptanedioate | cytosol_0 | - | - | -
AS40_Kbase.sbml_R_rxn08136_c0: 1 6 anhydrous N Acetylmuramate kinase | ATP + H2O + 1 6 anhydrous N Acetylmuramate => ADP + MurNAc 6 phosphate | cytosol_0 | - | - | -
AS40_Kbase.sbml_R_rxn08124_c0: anhydrous N Acetylmuramyl tetrapeptide amidase | H2O + 1 6 anhydrous N Acetylmuramyl tetrapeptide <=> 1 6 anhydrous N Acetylmuramate + L alanine D glutamate meso 2 6 diaminoheptanedioate D alanine | cytosol_0 | - | - | -
AS40_Kbase.sbml_R_rxn08076_c0: N Acetyl D glucosamineanhydrousN Acetylmuramyl tetrapeptide amidase periplasm | H2O + N Acetyl D glucosamineanhydrousN Acetylmuramyl tetrapeptide <=> N Acetyl D glucosamineanhydrousN Acetylmuramic acid + L alanine D glutamate meso 2 6 diaminoheptanedioate D alanine | cytosol_0 | - | - | -
AS40_Kbase.sbml_R_rxn10258_c0: isohexadecanoyl Diacylglycerol kinase | ATP + 1 2 Diisohexadecanoyl sn glycerol => ADP + 1 2 diisohexadecanoyl sn glycerol 3 phosphate | cytosol_0 | - | - | -
AS40_Kbase.sbml_R_rxn08299_c0: diacylglycerol kinase n C18 0 | ATP + 1 2 Diacyl sn glycerol dioctadecanoyl => ADP + 1 2 dioctadecanoyl sn glycerol 3 phosphate | cytosol_0 | - | - | -
AS40_Kbase.sbml_R_rxn00113_c0: Carbon dioxide ammonia ligase ADP forming carbamate phosphorylating | 2 ATP + CO2 + H2O + NH3 => 3 H plus + 2 ADP + Phosphate + Carbamoylphosphate | cytosol_0 | - | - | -
AS40_Kbase.sbml_R_rxn09450_c0: fatty acid CoA ligase hexadecenoate peroxisomal | CoA + ATP + hexadecenoate => PPi + AMP + Hexadecenoyl CoA | cytosol_0 | - | - | -
AS40_Kbase.sbml_R_rxn08380_c0: RXN0 382c | ATP + 1 Deoxy D xylulose => H plus + ADP + 1 deoxy D xylulose5 phosphate | cytosol_0 | - | - | -
AS40_Kbase.sbml_R_rxn04604_c0: R06789 | H2O + 2 Hydroxy 6 ketononatrienedioate => H plus + Fumarate + Oxopent 4 enoate | cytosol_0 | - | - | -
AS40_Kbase.sbml_R_rxn03437_c0: 2 3 Dihydroxy 3 methylpentanoate hydro lyase | 2 3 Dihydroxy 3 methylvalerate => H2O + 3MOP | cytosol_0 | - | - | -
AS40_Kbase.sbml_R_rxn02949_c0: S 3 Hydroxyisobutyryl CoA hydro lyase | H2O + Methacrylyl CoA <=> S 3 Hydroxyisobutyryl CoA | cytosol_0 | - | - | -
AS40_Kbase.sbml_R_rxn02934_c0: 2S 3S 3 Hydroxy 2 methylbutanoyl CoA hydro liase | 2 methyl 3 hydroxy butyryl CoA <=> H2O + Tiglyl CoA | cytosol_0 | - | - | -
AS40_Kbase.sbml_R_rxn00420_c0: O phospho L serine phosphohydrolase | H2O + phosphoserine => L Serine + Phosphate | cytosol_0 | - | - | -
AS40_Kbase.sbml_R_rxn10253_c0: isoheptadecanoyl Diacylglycerol kinase | ATP + 1 2 Diisoheptadecanoyl sn glycerol <=> ADP + 1 2 diisoheptadecanoyl sn glycerol 3 phosphate | cytosol_0 | - | - | -
AS40_Kbase.sbml_R_rxn07979_c0: 3 hydroxyacyl acyl carrier protein dehydratase n C18 0 | R 3 Hydroxyoctadecanoyl acyl carrierprotein <=> H2O + trans octadec 2 enoyl acyl carrier protein | cytosol_0 | - | - | -
AS40_Kbase.sbml_R_rxn05373_c0: 10 methyl 3 hydroxy dodecanoyl ACP hydro lyase | 10 methyl 3 hydroxy dodecanoyl ACP <=> H2O + 10 methyl trans dodec 2 enoyl ACP | cytosol_0 | - | - | -
AS40_Kbase.sbml_R_rxn05330_c0: 3R 3 Hydroxybutanoyl acyl carrier protein hydro lyase | D 3 Hydroxyhexanoyl acp <=> H2O + 2E Hexenoyl acp | cytosol_0 | - | - | -
AS40_Kbase.sbml_R_rxn00675_c0: Propionyladenylate CoA propionyltransferase | CoA + Propionyladenylate => H plus + AMP + Propionyl CoA | cytosol_0 | - | - | -
AS40_Kbase.sbml_R_rxn00670_c0: propanoyl CoA phosphate propanoyltransferase | Phosphate + Propionyl CoA <=> CoA + Propionyl phosphate | cytosol_0 | - | - | -
AS40_Kbase.sbml_R_rxn01355_c0: Propanoyl CoA carbon dioxide ligase ADP forming | ATP + H2CO3 + Propionyl CoA => H plus + ADP + Phosphate + D methylmalonyl CoA | cytosol_0 | - | - | -
AS40_Kbase.sbml_R_rxn04132_c0: R06063 | H2O + 5 Hydroxyisourate => H plus + CO2 + R Allantoin | cytosol_0 | - | - | -
AS40_Kbase.sbml_R_rxn00947_c0: Palmitate CoA ligase AMP forming | CoA + ATP + Palmitate => PPi + H plus + AMP + Palmitoyl CoA | cytosol_0 | - | - | -
AS40_Kbase.sbml_R_rxn00440_c0: ATP thiamine diphosphotransferase | ATP + Thiamin => H plus + TPP + AMP | cytosol_0 | - | - | -
AS40_Kbase.sbml_R_rxn10257_c0: anteisopentadecanoyl Diacylglycerol kinase | ATP + 1 2 Dianteisopentadecanoyl sn glycerol <=> ADP + 1 2 dianteisopentadecanoyl sn glycerol 3 phosphate | cytosol_0 | - | - | -
AS40_Kbase.sbml_R_rxn00303_c0: ATP GTP 3 diphosphotransferase | ATP + GTP => 2 H plus + AMP + Guanosine 5 triphosphate 3 diphosphate | cytosol_0 | - | - | -
AS40_Kbase.sbml_R_rxn01073_c0: sn Glycero 3 phosphoethanolamine glycerophosphohydrolase | H2O + Glycerophosphoethanolamine => H plus + Glycerol 3 phosphate + Aminoethanol | cytosol_0 | - | - | -
AS40_Kbase.sbml_R_rxn00105_c0: ATP nicotinamide nucleotide adenylyltransferase | ATP + Nicotinamide ribonucleotide => PPi + NAD | cytosol_0 | - | - | -
AS40_Kbase.sbml_R_rxn03446_c0: O Phospho 4 hydroxy L threonine phospho lyase adding water | H2O + 4 Phosphonooxy threonine => Phosphate + 4 Hydroxy L threonine | cytosol_0 | - | - | -
AS40_Kbase.sbml_R_rxn01302_c0: L homoserine NADP plus oxidoreductase | NADP + L Homoserine => H plus + NADPH + L Aspartate4 semialdehyde | cytosol_0 | - | - | -
AS40_Kbase.sbml_R_rxn01122_c0: D altronate hydro lyase 2 dehydro 3 deoxy D gluconate forming | D Altronate => H2O + 2 keto 3 deoxygluconate | cytosol_0 | - | - | -
AS40_Kbase.sbml_R_rxn01123_c0: ATP 2 dehydro 3 deoxy D gluconate 6 phosphotransferase | ATP + 2 keto 3 deoxygluconate => H plus + ADP + 2 Keto 3 deoxy 6 phosphogluconate | cytosol_0 | - | - | -
AS40_Kbase.sbml_R_rxn03884_c0: 2 dehydro 3 deoxy D gluconate 6 phosphate D glyceraldehyde 3 phosphate lyase | 2 Keto 3 deoxy 6 phosphogluconate => Pyruvate + Glyceraldehyde3 phosphate | cytosol_0 | - | - | -
AS40_Kbase.sbml_R_rxn03047_c0: ATP pantothenate 4 phosphotransferase | ATP + N Pantothenoylcysteine => H plus + ADP + R 4 Phosphopantothenoyl L cysteine | cytosol_0 | - | - | -
AS40_Kbase.sbml_R_rxn02889_c0: 3 Methylcrotonoyl CoA carbon dioxide ligase ADP forming | ATP + H2CO3 + Dimethylacryloyl CoA => H plus + ADP + Phosphate + 3 Methylglutaconyl CoA | cytosol_0 | - | - | -
AS40_Kbase.sbml_R_rxn05247_c0: FACOAL140ISO | CoA + ATP + fa1 => PPi + AMP + fa1coa | cytosol_0 | - | - | -
AS40_Kbase.sbml_R_rxn04791_c0: S hydroxymethylglutathione synthase | GSH + Formaldehyde <=> S Hydroxymethylglutathione | cytosol_0 | - | - | -
AS40_Kbase.sbml_R_rxn00222_c0: cellobiose glucohydrolase | H2O + CELB => 2 D Glucose | cytosol_0 | - | - | -
AS40_Kbase.sbml_R_rxn05331_c0: 3R 3 Hydroxybutanoyl acyl carrier protein hydro lyase | D 3 Hydroxydodecanoyl acp <=> H2O + 2E Dodecenoyl acp | cytosol_0 | - | - | -
AS40_Kbase.sbml_R_rxn01084_c0: ATP cobIalamin Co beta adenosyltransferase | ATP + Cbl => Triphosphate + Calomide | cytosol_0 | - | - | -
AS40_Kbase.sbml_R_rxn00980_c0: 2 Phosphoglycolate phosphohydrolase | H2O + 2 Phosphoglycolate => Phosphate + Glycolate | cytosol_0 | - | - | -
AS40_Kbase.sbml_R_rxn11932_c0: Nitrous oxide acceptor oxidoreductase NO forming | 2 NO + Quinol <=> H2O + Chinone + Nitrous oxide | cytosol_0 | - | - | -
AS40_Kbase.sbml_R_rxn01459_c0: 4 Aminobutyraldehyde NAD plus oxidoreductase | NADP + H2O + 4 Aminobutanal => 2 H plus + NADPH + GABA | cytosol_0 | - | - | -
AS40_Kbase.sbml_R_rxn05252_c0: FACOAL170ISO | CoA + ATP + fa11 => PPi + AMP + fa11coa | cytosol_0 | - | - | -
AS40_Kbase.sbml_R_rxn00241_c0: GTP phosphohydrolase | H2O + GTP => H plus + Phosphate + GDP | cytosol_0 | - | - | -
AS40_Kbase.sbml_R_rxn05361_c0: 4 methyl 3 hydroxy hexanoyl ACP hydro lyase | 4 methyl 3 hydroxy hexanoyl ACP <=> H2O + 4 methyl trans hex 2 enoyl ACP | cytosol_0 | - | - | -
AS40_Kbase.sbml_R_rxn01851_c0: 4 aminobutanal NAD plus 1 oxidoreductase | NAD + H2O + 4 Aminobutanal => 2 H plus + NADH + GABA | cytosol_0 | - | - | -
AS40_Kbase.sbml_R_rxn09449_c0: acyl coenzyme A ligase | CoA + ATP + ocdca => PPi + H plus + AMP + strcoa | cytosol_0 | - | - | -
AS40_Kbase.sbml_R_rxn05249_c0: FACOAL150ISO | CoA + ATP + fa3 => PPi + AMP + fa3coa | cytosol_0 | - | - | -
AS40_Kbase.sbml_R_rxn00301_c0: GTP diphosphohydrolase diphosphate forming | H2O + GTP => PPi + 2 H plus + GMP | cytosol_0 | - | - | -
AS40_Kbase.sbml_R_rxn05332_c0: 3R 3 Hydroxypalmitoyl acyl carrier protein hydro lyase | R 3 hydroxypalmitoyl acyl carrierprotein <=> H2O + 2E Hexadecenoyl acp | cytosol_0 | - | - | -
AS40_Kbase.sbml_R_rxn08898_c0: murein D D endopeptidase murein4px4px4p periplasm | H2O + three disacharide linked murein units tetrapeptide crosslinked tetrapeptide A2pm D ala tetrapeptide corsslinked tetrapeptide A2pm D ala middle of chain <=> three disacharide linked murein units tetrapeptide crosslinked tetrapeptide A2pm D ala one uncrosslinked tetrapaptide middle of chain | cytosol_0 | - | - | -
AS40_Kbase.sbml_R_rxn08294_c0: diacylglycerol kinase n C12 0 | ATP + 1 2 Diacyl sn glycerol didodecanoyl => ADP + 1 2 didodecanoyl sn glycerol 3 phosphate | cytosol_0 | - | - | -
AS40_Kbase.sbml_R_rxn01761_c0: L Rhamnose ketol isomerase | L Rhamnose <=> L Rhamnulose | cytosol_0 | - | - | -
AS40_Kbase.sbml_R_rxn15337_c0: L Rhamnose ketol isomerase | beta L Rhamnose <=> L Rhamnulose | cytosol_0 | - | - | -
AS40_Kbase.sbml_R_rxn15338_c0: L Rhamnose ketol isomerase | alpha L Rhamnose <=> L Rhamnulose | cytosol_0 | - | - | -
AS40_Kbase.sbml_R_rxn00063_c0: ATP diphosphohydrolase diphosphate forming | ATP + H2O => PPi + 2 H plus + AMP | cytosol_0 | - | - | -
AS40_Kbase.sbml_R_rxn03885_c0: D mannonate hydro lyase | D Mannonate => H2O + 2 keto 3 deoxygluconate | cytosol_0 | - | - | -
AS40_Kbase.sbml_R_rxn02128_c0: ATP pantothenate 4 phosphotransferase | ATP + Pantetheine => H plus + ADP + Phosphopantetheine | cytosol_0 | - | - | -
AS40_Kbase.sbml_R_rxn04133_c0: R06064 | H2O + 5 Hydroxyisourate => H plus + CO2 + Allantoin | cytosol_0 | - | - | -
AS40_Kbase.sbml_R_rxn02517_c0: ATP dIDP phosphotransferase | ATP + dIDP <=> ADP + dITP | cytosol_0 | - | - | -
AS40_Kbase.sbml_R_rxn02518_c0: 2 Deoxyinosine 5 triphosphate pyrophosphohydrolase | H2O + dITP => PPi + 2 H plus + dIMP | cytosol_0 | - | - | -
AS40_Kbase.sbml_R_rxn02166_c0: 4 Nitrophenyl phosphate phosphohydrolase | H2O + 4 Nitrophenyl phosphate => Phosphate + PNP | cytosol_0 | - | - | -
AS40_Kbase.sbml_R_rxn08335_c0: S dihydroorotate quinone oxidoreductase | Ubiquinone 8 + S Dihydroorotate => Ubiquinol 8 + Orotate | cytosol_0 | - | - | -
AS40_Kbase.sbml_R_rxn07977_c0: 3 hydroxyacyl acyl carrier protein dehydratase n C14 1 | R 3 hydroxy cis myristol 7 eoyl acyl carrier protein <=> H2O + trans 3 cis 7 myristoleoyl acyl carrier protein | cytosol_0 | - | - | -
AS40_Kbase.sbml_R_rxn01819_c0: Nomega Nomega dimethyl L arginine dimethylamidohydrolase | H2O + NG NG Dimethyl L arginine => Citrulline + CH32NH | cytosol_0 | - | - | -
AS40_Kbase.sbml_R_rxn00302_c0: GTP 8 9 hydrolase | H2O + GTP => Formamidopyrimidine nucleoside triphosphate | cytosol_0 | - | - | -
AS40_Kbase.sbml_R_rxn08100_c0: RXN0 5228c | L alanine D glutamate <=> L alanine L glutamate | cytosol_0 | - | - | -
AS40_Kbase.sbml_R_rxn01329_c0: D mannose 6 phosphate 1 6 phosphomutase | D mannose 6 phosphate <=> D Mannose1 phosphate | cytosol_0 | - | - | -
AS40_Kbase.sbml_R_rxn00641_c0: GTP alpha D mannose 1 phosphate guanylyltransferase | GTP + D Mannose1 phosphate => PPi + GDP mannose | cytosol_0 | - | - | -
AS40_Kbase.sbml_R_rxn00640_c0: GDP D mannose 1 phosphate guanylyltransferase | GDP + D Mannose1 phosphate => GDP mannose + Phosphate | cytosol_0 | - | - | -
AS40_Kbase.sbml_R_rxn01394_c0: L lyxose aldose ketose isomerase | L Lyxulose <=> L Lyxose | cytosol_0 | - | - | -
AS40_Kbase.sbml_R_rxn10255_c0: isotetradecanoyl Diacylglycerol kinase | ATP + 1 2 Diisotetradecanoyl sn glycerol <=> ADP + 1 2 diisotetradecanoyl sn glycerol 3 phosphate | cytosol_0 | - | - | -
AS40_Kbase.sbml_R_rxn02144_c0: 4 carboxymethylbut 3 en 4 olide enol lactonohydrolase | H2O + 3 oxoadipate enol lactone => H plus + 3 Oxoadipate | cytosol_0 | - | - | -
AS40_Kbase.sbml_R_rxn09448_c0: fatty acid CoA ligase octadecenoate | CoA + ATP + octadecenoate => PPi + AMP + Octadecenoyl CoA | cytosol_0 | - | - | -
AS40_Kbase.sbml_R_rxn00014_c0: ferrocytochrome c hydrogen peroxide oxidoreductase | 2 H2O + 2 Cytochrome c3 plus => 2 H plus + H2O2 + 2 Cytochrome c2 plus | cytosol_0 | - | - | -
AS40_Kbase.sbml_R_rxn08295_c0: diacylglycerol kinase n C14 0 | ATP + 1 2 Diacyl sn glycerol ditetradecanoyl => ADP + 1 2 ditetradecanoyl sn glycerol 3 phosphate | cytosol_0 | - | - | -
AS40_Kbase.sbml_R_rxn00117_c0: ATP UDP phosphotransferase | ATP + UDP <=> ADP + UTP | cytosol_0 | - | - | -
AS40_Kbase.sbml_R_rxn00463_c0: Uridine triphosphate pyrophosphohydrolase | H2O + UTP => PPi + 2 H plus + UMP | cytosol_0 | - | - | -
AS40_Kbase.sbml_R_rxn00410_c0: UTP ammonia ligase ADP forming | ATP + NH3 + UTP => 2 H plus + ADP + Phosphate + CTP | cytosol_0 | - | - | -
AS40_Kbase.sbml_R_rxn05736_c0: acyl coenzyme A ligase | CoA + ATP + Myristic acid => PPi + H plus + AMP + Myristoyl CoA | cytosol_0 | - | - | -
AS40_Kbase.sbml_R_rxn11663_c0: 4 phosphonooxythreonine NAD oxidoreductase | NAD + 4 Phosphonooxy threonine => NADH + CO2 + 3 Amino 2 oxopropyl phosphate | cytosol_0 | - | - | -
AS40_Kbase.sbml_R_rxn08298_c0: diacylglycerol kinase n C16 1 | ATP + 1 2 Diacyl sn glycerol dihexadec 9 enoyl => ADP + 1 2 dihexadec 9 enoyl sn glycerol 3 phosphate | cytosol_0 | - | - | -
AS40_Kbase.sbml_R_rxn21729_c0: adenylyltransferase and sulfurtransferase MOCS3 | PPi + Carboxyadenylated MPT synthases => ATP + MPT Synthases | cytosol_0 | - | - | -
AS40_Kbase.sbml_R_rxn16823_c0: 2 2 carboxy 4 methylthiazol 5 ylethyl phosphate isomerase | 2 2R 5Z 2 Carboxy 4 methylthiazol 52H ylideneethyl phosphate => 2 2 Carboxy 4 methylthiazol 5 ylethyl phosphate | cytosol_0 | - | - | -
AS40_Kbase.sbml_R_rxn24718_c0: RXN 8243c | H2O2 + 2 Oxo 6 aminocaproate => CO2 + H2O + 5 Aminopentanoate | cytosol_0 | - | - | -
AS40_Kbase.sbml_R_rxn25839_c0: ATP ThiS adenylyltransferase | PPi + Adenylated ThiS Proteins => ATP + Thi S | cytosol_0 | - | - | -
AS40_Kbase.sbml_R_rxn26305_c0: RXN0 5298c | alpha L fucopyranose <=> beta L fucopyranose | cytosol_0 | - | - | -
AS40_Kbase.sbml_R_rxn08502_e0: enterobactin FeIII binding spontaneous | fe3 + Enterobactin => Fe enterochlin | extracellular space | - | - | -
AS40_Kbase.sbml_R_rxn03511_c0: ADP D glycero D manno heptose 6 epimerase | ADP D glycero D manno heptose => ADP L glycero D manno heptose | cytosol_0 | - | - | -
AS40_Kbase.sbml_R_rxn03917_c0: D glycero beta D manno heptose 7 phosphate aldose ketose isomerase | Sedoheptulose7 phosphate => D Glycero D manno heptose7 phosphate | cytosol_0 | - | - | -
AS40_Kbase.sbml_R_rxn03918_c0: ATP D glycero beta D manno heptose 7 phosphate 1 phosphotransferase | ATP + D Glycero D manno heptose7 phosphate => H plus + ADP + D Glycero D manno heptose1 7 bisphosphate | cytosol_0 | - | - | -
AS40_Kbase.sbml_R_rxn03919_c0: D glycero beta D manno heptose 1 7 bisphosphate 7 phosphohydrolase | H2O + D Glycero D manno heptose1 7 bisphosphate => Phosphate + D Glycero D manno heptose1 phosphate | cytosol_0 | - | - | -
AS40_Kbase.sbml_R_rxn03916_c0: ATP D glycero beta D manno heptose 1 phosphate adenylyltransferase | ATP + D Glycero D manno heptose1 phosphate => PPi + ADP D glycero D manno heptose | cytosol_0 | - | - | -
AS40_Kbase.sbml_R_rxn05333_c0: 3R 3 Hydroxybutanoyl acyl carrier protein hydro lyase | R 3 Hydroxydecanoyl acyl carrier protein => H plus + H2O + 2E Decenoyl acp | cytosol_0 | - | - | -
AS40_Kbase.sbml_R_rxn00124_c0: ATP pyridoxal 5 phosphotransferase | ATP + Pyridoxal => H plus + ADP + Pyridoxal phosphate | cytosol_0 | - | - | -
1A01_Kbase.sbml_R_rxn00159_c0: S malate NAD plus oxidoreductase decarboxylating | NAD + L Malate => Pyruvate + CO2 + NADH | cytosol_0 | - | - | -
1A01_Kbase.sbml_R_rxn00161_c0: S Malate NADP plus oxidoreductaseoxaloacetate decarboxylating | NADP + L Malate => Pyruvate + CO2 + NADPH | cytosol_0 | - | - | -
1A01_Kbase.sbml_R_rxn03174_c0: 2 Amino 4 hydroxy 6 erythro 1 2 3 trihydroxypropyl dihydropteridine triphosphate hydrolase | 2 5 Diamino 6 5 triphosphoryl 3 4 trihydroxy 2 oxopentyl amino 4 oxopyrimidine => H2O + 7 8 Dihydroneopterin 3 triphosphate | cytosol_0 | - | - | -
1A01_Kbase.sbml_R_rxn08792_c0: lactate oxidation | Ubiquinone 8 + L Lactate => Pyruvate + Ubiquinol 8 | cytosol_0 | - | - | -
1A01_Kbase.sbml_R_rxn03421_c0: 2 5 Diaminopyrimidine nucleoside triphosphate mutase | 2 5 Diaminopyrimidine nucleoside triphosphate <=> 2 5 Diamino 6 5 triphosphoryl 3 4 trihydroxy 2 oxopentyl amino 4 oxopyrimidine | cytosol_0 | - | - | -
1A01_Kbase.sbml_R_rxn07963_c0: 2 acyl glycerophospho glycerol acyltransferase n C16 0 | ATP + Palmitate + 2 Acyl sn glycero 3 phosphoglycerol hexadecanoyl => PPi + H plus + AMP + Phosphatidylglycerol dihexadecanoyl | cytosol_0 | - | - | -
1A01_Kbase.sbml_R_rxn01917_c0: ATP N acetyl L glutamate 5 phosphotransferase | ATP + N Acetyl L glutamate <=> ADP + n acetylglutamyl phosphate | cytosol_0 | - | - | -
1A01_Kbase.sbml_R_rxn01653_c0: 5 Formyltetrahydrofolate cyclo ligase ADP forming | ATP + 5 Formyltetrahydrofolate => ADP + Phosphate + 5 10 Methenyltetrahydrofolate | cytosol_0 | - | - | -
1A01_Kbase.sbml_R_rxn07949_c0: 2 acyl glycerophospho ethanolamine acyltransferase n C16 0 | ATP + 2 Acyl sn glycero 3 phosphoethanolamine n C16 0 + Palmitate => PPi + H plus + AMP + phosphatidylethanolamine dihexadecanoyl | cytosol_0 | - | - | -
1A01_Kbase.sbml_R_rxn00863_c0: L histidinal NAD plus oxidoreductase | H2O + NAD + L Histidinal => 2 H plus + NADH + L Histidine | cytosol_0 | - | - | -
1A01_Kbase.sbml_R_rxn00947_c0: Palmitate CoA ligase AMP forming | ATP + CoA + Palmitate => PPi + H plus + AMP + Palmitoyl CoA | cytosol_0 | - | - | -
1A01_Kbase.sbml_R_rxn03150_c0: R04594 | H2O + alpha Ribazole 5 phosphate => Phosphate + alpha Ribazole | cytosol_0 | - | - | -
1A01_Kbase.sbml_R_rxn03141_c0: UDP N acetylmuramoyl L alanyl D glutamyl L lysine alanyl D alanine | ATP + Ala + UDP N acetylmuramoyl L alanyl gamma D glutamyl L lysine => H plus + ADP + Phosphate + UDPMurAcoyl L Ala D gamma Glu L Lys D Ala D Ala | cytosol_0 | - | - | -
1A01_Kbase.sbml_R_rxn02473_c0: D erythro 1 Imidazol 4 ylglycerol 3 phosphate hydro lyase | D erythro imidazol glycerol phosphate => H2O + imidazole acetol phosphate | cytosol_0 | - | - | -
1A01_Kbase.sbml_R_rxn05736_c0: acyl coenzyme A ligase | ATP + CoA + Myristic acid => PPi + H plus + AMP + Myristoyl CoA | cytosol_0 | - | - | -
1A01_Kbase.sbml_R_rxn03396_c0: R04989 | NADPH + O2 + 2 Octaprenyl 6 methoxyphenol => H plus + H2O + NADP + 2 Octaprenyl 6 methoxy 1 4 benzoquinone | cytosol_0 | - | - | -
1A01_Kbase.sbml_R_rxn08954_c0: 3 deoxy D manno octulosonic acid transferase III LPS core biosynthesis | CMP KDO + phospho heptosyl phospho heptosyl heptosyl kdo2 lipidA => H plus + CMP + kdo phospho heptosyl phospho heptosyl heptosyl kdo2 lipidA | cytosol_0 | - | - | -
1A01_Kbase.sbml_R_rxn08709_c0: LPS heptose kinase II LPS core synthesis | ATP + heptosyl phospho heptosyl heptosyl kdo2 lipidA => H plus + ADP + phospho heptosyl phospho heptosyl heptosyl kdo2 lipidA | cytosol_0 | - | - | -
1A01_Kbase.sbml_R_rxn08712_c0: heptosyltransferase III LPS core synthesis | ADP L glycero D manno heptose + phospho heptosyl heptosyl kdo2 lipidA => ADP + heptosyl phospho heptosyl heptosyl kdo2 lipidA | cytosol_0 | - | - | -
AS40_Kbase.sbml_R_rxn02945_c0: prephytoene diphosphate geranylgeranyl diphosphate geranylgeranyltransferase | Prephytoene diphosphate => PPi + H plus + 15 cis Phytoene | cytosol_0 | - | - | -
AS40_Kbase.sbml_R_rxn01218_c0: 2 Deoxycytidine 5 monophosphate phosphohydrolase | H2O + dCMP => Phosphate + Deoxycytidine | cytosol_0 | - | - | -
AS40_Kbase.sbml_R_rxn01220_c0: ATP deoxycitidine 5 phosphotransferase | ATP + Deoxycytidine => H plus + ADP + dCMP | cytosol_0 | - | - | -
AS40_Kbase.sbml_R_rxn05031_c0: prephytoene diphosphate geranylgeranyl diphosphate geranylgeranyltransferase | Prephytoene diphosphate => PPi + H plus + Phytoene | cytosol_0 | - | - | -
AS40_Kbase.sbml_R_rxn03174_c0: 2 Amino 4 hydroxy 6 erythro 1 2 3 trihydroxypropyl dihydropteridine triphosphate hydrolase | 2 5 Diamino 6 5 triphosphoryl 3 4 trihydroxy 2 oxopentyl amino 4 oxopyrimidine => H2O + 7 8 Dihydroneopterin 3 triphosphate | cytosol_0 | - | - | -
AS40_Kbase.sbml_R_rxn01489_c0: Geranylgeranyl diphosphate geranylgeranyl diphosphate geranylgeranyltransferase | 2 Geranylgeranyl diphosphate => PPi + H plus + Prephytoene diphosphate | cytosol_0 | - | - | -
AS40_Kbase.sbml_R_rxn03421_c0: 2 5 Diaminopyrimidine nucleoside triphosphate mutase | 2 5 Diaminopyrimidine nucleoside triphosphate <=> 2 5 Diamino 6 5 triphosphoryl 3 4 trihydroxy 2 oxopentyl amino 4 oxopyrimidine | cytosol_0 | - | - | -
AS40_Kbase.sbml_R_rxn01927_c0: 3 Hydroxyanthranilate oxygen 3 4 oxidoreductase decyclizing | O2 + 3 Hydroxyanthranilate => H plus + 2 Amino 3 carboxymuconate semialdehyde | cytosol_0 | - | - | -
AS40_Kbase.sbml_R_rxn02989_c0: R04293 | 2 Amino 3 carboxymuconate semialdehyde => H2O + Quinolinate | cytosol_0 | - | - | -
AS40_Kbase.sbml_R_rxn01653_c0: 5 Formyltetrahydrofolate cyclo ligase ADP forming | ATP + 5 Formyltetrahydrofolate => ADP + Phosphate + 5 10 Methenyltetrahydrofolate | cytosol_0 | - | - | -
AS40_Kbase.sbml_R_rxn00863_c0: L histidinal NAD plus oxidoreductase | NAD + H2O + L Histidinal => 2 H plus + NADH + L Histidine | cytosol_0 | - | - | -
AS40_Kbase.sbml_R_rxn00938_c0: Nicotinamide amidohydrolase | H2O + Nicotinamide => NH3 + Niacin | cytosol_0 | - | - | -
AS40_Kbase.sbml_R_rxn01508_c0: ATP deoxyadenosine 5 phosphotransferase | ATP + Deoxyadenosine => H plus + ADP + dAMP | cytosol_0 | - | - | -
AS40_Kbase.sbml_R_rxn01507_c0: 2 Deoxyadenosine 5 monophosphate phosphohydrolase | H2O + dAMP => Phosphate + Deoxyadenosine | cytosol_0 | - | - | -
AS40_Kbase.sbml_R_rxn12510_c0: ATP pantothenate 4 phosphotransferase | ATP + PAN => H plus + ADP + 4 phosphopantothenate | cytosol_0 | - | - | -
AS40_Kbase.sbml_R_rxn00691_c0: 10 Formyltetrahydrofolate amidohydrolase | H2O + 10 Formyltetrahydrofolate => H plus + Formate + Tetrahydrofolate | cytosol_0 | - | - | -
AS40_Kbase.sbml_R_rxn03141_c0: UDP N acetylmuramoyl L alanyl D glutamyl L lysine alanyl D alanine | ATP + Ala + UDP N acetylmuramoyl L alanyl gamma D glutamyl L lysine => H plus + ADP + Phosphate + UDPMurAcoyl L Ala D gamma Glu L Lys D Ala D Ala | cytosol_0 | - | - | -
AS40_Kbase.sbml_R_rxn02473_c0: D erythro 1 Imidazol 4 ylglycerol 3 phosphate hydro lyase | D erythro imidazol glycerol phosphate => H2O + imidazole acetol phosphate | cytosol_0 | - | - | -
AS40_Kbase.sbml_R_rxn00209_c0: Pyridoxine 5 phosphate oxygen oxidoreductase | Pyridoxine phosphate + O2 => H2O2 + Pyridoxal phosphate | cytosol_0 | - | - | -
AS40_Kbase.sbml_R_rxn08954_c0: 3 deoxy D manno octulosonic acid transferase III LPS core biosynthesis | CMP KDO + phospho heptosyl phospho heptosyl heptosyl kdo2 lipidA => H plus + CMP + kdo phospho heptosyl phospho heptosyl heptosyl kdo2 lipidA | cytosol_0 | - | - | -
AS40_Kbase.sbml_R_rxn08709_c0: LPS heptose kinase II LPS core synthesis | ATP + heptosyl phospho heptosyl heptosyl kdo2 lipidA => H plus + ADP + phospho heptosyl phospho heptosyl heptosyl kdo2 lipidA | cytosol_0 | - | - | -
AS40_Kbase.sbml_R_rxn03537_c0: R05222 | GTP + Adenosyl cobinamide phosphate => PPi + H plus + Adenosylcobinamide GDP | cytosol_0 | - | - | -
AS40_Kbase.sbml_R_rxn08712_c0: heptosyltransferase III LPS core synthesis | ADP L glycero D manno heptose + phospho heptosyl heptosyl kdo2 lipidA => ADP + heptosyl phospho heptosyl heptosyl kdo2 lipidA | cytosol_0 | - | - | -
AS40_Kbase.sbml_R_rxn06023_c0: CoA apo acyl carrier protein pantetheinephosphotransferase | CoA + apo ACP => ACP + Adenosine 3 5 bisphosphate | cytosol_0 | - | - | -